AGORA 1.03 Helicobacter pullorum MIT 98-5489: Glycolysis/gluconeogenesis
Organism: Helicobacter pullorum MIT 98-5489
17 reactions and 14 genes.

reaction | equation | compartment | EC | gene rule | PMID
ACS: Acetyl Coenzyme A Synthetase | acetate + ATP + CoA → Acetyl-CoA + AMP + Diphosphate | cytosol | 6.2.1.1 | 537972.5.peg.723 | -
PDHbr: pyruvate dehydrogenase (dihydrolipoamide) reversible | S-Acetyldihydrolipoamide + CoA ⇌ Acetyl-CoA + dihydrolipoamide | cytosol | 2.3.1.12, 2.3.1.168 | - | -
PDHc: pyruvate dehydrogenase (dihydrolipoamide dehydrogenase) | dihydrolipoamide + NAD+ → H+ + lipoamide + NADH | cytosol | - | - | -
PDHa: pyruvate dehydrogenase (lipoamide) | H+ + lipoamide + pyruvate → S-Acetyldihydrolipoamide + CO2 | cytosol | 1.2.4.1 | - | -
ALCD2x: alcohol dehydrogenase (ethanol) | ethanol + NAD+ ⇌ acetaldehyde + H+ + NADH | cytosol | 1.1.1.1, 1.1.1.71 | 537972.5.peg.1484 or 537972.5.peg.659 | -
ENO: Enolase | D-Glycerate 2-phosphate ⇌ H2O + Phosphoenolpyruvate | cytosol | 4.2.1.11 | 537972.5.peg.1324 | -
FBA: Fructose-Bisphosphate Aldolase | D-Fructose 1,6-bisphosphate ⇌ Dihydroxyacetone phosphate + Glyceraldehyde 3-phosphate | cytosol | 4.1.2.13 | 537972.5.peg.1374 | -
TPI: Triose-Phosphate Isomerase | Dihydroxyacetone phosphate ⇌ Glyceraldehyde 3-phosphate | cytosol | 5.3.1.1 | 537972.5.peg.866 | -
GAPD: Glyceraldehyde-3-Phosphate Dehydrogenase | Glyceraldehyde 3-phosphate + NAD+ + phosphate ⇌ 3-Phospho-D-glyceroyl phosphate + H+ + NADH | cytosol | 1.2.1.12, 1.2.1.59 | 537972.5.peg.1506 or 537972.5.peg.1833 | -
PGK: Phosphoglycerate Kinase | 3-Phospho-D-glycerate + ATP ⇌ 3-Phospho-D-glyceroyl phosphate + ADP | cytosol | 2.7.2.3 | 537972.5.peg.1064 | -
FBP: Fructose-Bisphosphatase | D-Fructose 1,6-bisphosphate + H2O → D-Fructose 6-phosphate + phosphate | cytosol | 3.1.3.11 | 537972.5.peg.1228 | -
G6PI3: beta-D-Glucose 6-phosphate ketol-isomerase | beta-D-glucose 6-phosphate ⇌ D-Fructose 6-phosphate | cytosol | 5.3.1.9 | 537972.5.peg.1834 | -
PGI: Glucose-6-Phosphate Isomerase | D-Glucose 6-phosphate ⇌ D-Fructose 6-phosphate | cytosol | 5.3.1.9 | 537972.5.peg.1834 | -
PGM: Phosphoglycerate Mutase | D-Glycerate 2-phosphate ⇌ 3-Phospho-D-glycerate | cytosol | 5.4.2.1, 5.4.2.11, 5.4.2.12 | 537972.5.peg.1297 | -
PGMT: Phosphoglucomutase | D-Glucose 1-phosphate ⇌ D-Glucose 6-phosphate | cytosol | 5.4.2.2, 5.4.2.5, 5.4.2.8 | 537972.5.peg.1826 | -
G6PI: alpha-D-Glucose 6-phosphate ketol-isomerase | D-Glucose 6-phosphate ⇌ beta-D-glucose 6-phosphate | cytosol | 5.1.3.15, 5.3.1.9 | 537972.5.peg.1834 | -
PPS: phosphoenolpyruvate synthase | ATP + H2O + pyruvate → AMP + 2 H+ + Phosphoenolpyruvate + phosphate | cytosol | 2.7.9.2 | 537972.5.peg.1657 | -

Genes: 537972.5.peg.723, 537972.5.peg.1484, 537972.5.peg.659, 537972.5.peg.1324, 537972.5.peg.1374, 537972.5.peg.1228, 537972.5.peg.1834, 537972.5.peg.1506, 537972.5.peg.1833, 537972.5.peg.1064, 537972.5.peg.1297, 537972.5.peg.1826, 537972.5.peg.1657, 537972.5.peg.866